Cardiolipin Biosynthesis CL(18:2(9Z,12Z)/20:5(5Z,8Z,11Z,14Z,17Z)/20:3(11Z,14Z,17Z)/18:0) (SMP0218414)

Organism: Homo sapiens
Category: Metabolite Pathway / Metabolic

Summary:
Cardiolipin (CL) is an important component of the inner mitochondrial membrane where it constitutes about 20% of the total lipid composition. It is essential for the optimal function of numerous enzymes that are involved in mitochondrial energy metabolism (Wikipedia). Cardiolipin biosynthesis occurs mainly in the mitochondria, but there also exists an alternative synthesis route for CDP-diacylglycerol that takes place in the endoplasmic reticulum. This second route may supplement this pathway. All membrane-localized enzymes are coloured dark green in the image. First, dihydroxyacetone phosphate (or glycerone phosphate) from glycolysis is used by the cytosolic enzyme glycerol-3-phosphate dehydrogenase [NAD(+)] to synthesize sn-glycerol 3-phosphate. Second, the mitochondrial outer membrane enzyme glycerol-3-phosphate acyltransferase esterifies an acyl-group to the sn-1 position of sn-glycerol 3-phosphate to form 1-acyl-sn-glycerol 3-phosphate (lysophosphatidic acid or LPA). Third, the enzyme 1-acyl-sn-glycerol-3-phosphate acyltransferase converts LPA into phosphatidic acid (PA or 1,2-diacyl-sn-glycerol 3-phosphate) by esterifying an acyl-group to the sn-2 position of the glycerol backbone. PA is then transferred to the inner mitochondrial membrane to continue cardiolipin synthesis. Fourth, magnesium-dependent phosphatidate cytidylyltransferase catalyzes the conversion of PA into CDP-diacylglycerol. Fifth, CDP-diacylglycerol--glycerol-3-phosphate 3-phosphatidyltransferase synthesizes phosphatidylglycerophosphate (PGP). Sixth, phosphatidylglycerophosphatase and protein-tyrosine phosphatase dephosphorylates PGP to form phosphatidylglycerol (PG). Last, cardiolipin synthase catalyzes the synthesis of cardiolipin by transferring a phosphatidyl group from a second CDP-diacylglycerol to PG. It requires a divalent metal cation cofactor.

References:
PMID 16678169, PMID 21173190, PMID 22409430, PMID 18238778, PMID 16460752, PMID 24549054, PMID 7772607, PMID 14702039, PMID 17974005